AGORA2 Staphylococcus aureus HI111: Tetrahydrobiopterin metabolism
Organism: Staphylococcus aureus HI111
3 reactions and 2 genes.

- 6,7-dihydrobiopterin + H+ + NADH => NAD+ + 5,6,7,8-tetrahydrobiopterin in the cytosol. 6, 7-Dihydropteridine Reductase (EC 1.5.1.34), encoded by SW9_RS15225. MetaNetX MNXR97436.
- GTP + H2O => 7,8-dihydroneopterin 3-triphosphate(4-) + Formate + H+ in the cytosol. GTP Cyclohydrolase I (EC 3.5.4.16), encoded by 1157002.3.260_2.peg. Rhea 17476; KEGG R00424; MetaNetX MNXR100453.
- 6,7-dihydrobiopterin + H+ + NADPH => NADP+ + 5,6,7,8-tetrahydrobiopterin in the cytosol. NADPH:6, 7-Dihydropteridine Oxidoreductase Ec:1.5.1.34, encoded by SW9_RS15225. MetaNetX MNXR105334.